EcuniculiEcunIII-L (maureencarey/paradigm): Membrane Lipid Metabolism
Organism: an organism or community that the file does not name
10 reactions and 1 gene.
The model file names no subsystems; reactions are grouped by the subsystem or pathway that their identifiers have in BiGG, VMH, KEGG or MetaCyc, so a group may be only a fragment of its pathway.

1. Acetyl-CoA acyltransferase (hexadecanoyl-CoA), (r) (ACACT8r)
   3-Oxooctadecanoyl-CoA + CoA -> Acetyl-CoA + Palmitoyl-CoA (n-C16:0CoA)  (cytosol)
   Genes: M970_060880-t41_1-p1

2. Acetyl-CoA C-acyltransferase (butanoyl-CoA) (r) (ACACT2r), EC 2.3.1.16, 2.3.1.9
   Acetyl-CoA + Butanoyl-CoA -> 3-Oxohexanoyl-CoA + CoA  (cytosol)
   Genes: M970_060880-t41_1-p1

3. Acetyl-CoA C-acyltransferase (hexanoyl-CoA) (r) (ACACT3r), EC 2.3.1.9
   Acetyl-CoA + Hexanoyl-CoA (n-C6:0CoA) -> 3-Oxooctanoyl-CoA + CoA  (cytosol)
   Genes: M970_060880-t41_1-p1

4. Acetyl-CoA C-acyltransferase (3-oxovaleryl-CoA) (VCACT)
   Acetyl-CoA + Propanoyl-CoA -> 3-Ocopentanoyl-CoA + CoA  (cytosol)
   Genes: M970_060880-t41_1-p1

5. Acetyl-CoA C-acetyltransferase (ACACT1r), EC 2.3.1.9
   2 Acetyl-CoA -> Acetoacetyl-CoA + CoA  (cytosol)
   Genes: M970_060880-t41_1-p1

6. 3-ketoacyl-CoA thiolase (KAT1), EC 2.3.1.9
   Acetoacetyl-CoA + CoA -> 2 Acetyl-CoA  (cytosol)
   Genes: M970_060880-t41_1-p1

7. Acetyl-CoA C-acyltransferase (octanoyl-CoA) (r) (ACACT4r), EC 2.3.1.16, 2.3.1.9
   Acetyl-CoA + Octanoyl-CoA (n-C8:0CoA) -> 3-Oxodecanoyl-CoA + CoA  (cytosol)
   Genes: M970_060880-t41_1-p1

8. Acetyl-CoA C-acyltransferase (decanoyl-CoA) (r) (ACACT5r), EC 2.3.1.9
   Acetyl-CoA + Decanoyl-CoA (n-C10:0CoA) -> 3-Oxododecanoyl-CoA + CoA  (cytosol)
   Genes: M970_060880-t41_1-p1

9. Acetyl-CoA C-acyltransferase (dodecanoyl-CoA) (r) (ACACT6r), EC 2.3.1.16, 2.3.1.9
   Acetyl-CoA + Dodecanoyl-CoA (n-C12:0CoA) -> 3-Oxotetradecanoyl-CoA + CoA  (cytosol)
   Genes: M970_060880-t41_1-p1

10. Acetyl-CoA C-acyltransferase (tetradecanoyl-CoA) (r) (ACACT7r), EC 2.3.1.16, 2.3.1.155, 2.3.1.9
   Acetyl-CoA + Tetradecanoyl-CoA (n-C14:0CoA) -> 3-Oxohexadecanoyl-CoA + CoA  (cytosol)
   Genes: M970_060880-t41_1-p1